One subsystem of AGORA2 Acidaminococcus sp BV3L6, a genome-scale metabolic model of Acidaminococcus sp BV3L6, version 2.01: 91 reactions and 9 genes.

reaction | equation | compartment | EC | gene rule | PMID
14-methyl-hexa-decanoyl-ACP[acyl-carrier-protein] transferase | 14-methyl-hexa-decanoyl-ACP + CoA <=> acyl carrier protein + fa12coa,Anteiso-C17:0 CoA Anteisoheptadecanoyl-CoA | cytosol | 2.3.1.180 | HMPREF1246_RS05860 | -
2-methylbutanoyl-CoA[acyl-carrier-protein] transferase | 2-methylbutanoyl-CoA(4-) + acyl carrier protein <=> 2-methylbutanoyl-ACP,2-methylbutyryl-ACP + CoA | cytosol | 2.3.1.180 | HMPREF1246_RS05860 | -
12-methyl-tetra-decanoyl-ACP[acyl-carrier-protein] transferase | 12-methyl-tetra-decanoyl-ACP + CoA <=> acyl carrier protein + fa4coa,Anteiso-C15:0 CoA Anteisopentadecanoyl-CoA | cytosol | 2.3.1.180 | HMPREF1246_RS05860 | -
2-methylpropionyl-CoA[acyl-carrier-protein] transferase | acyl carrier protein + isobutyryl-CoA(4-) <=> 2-methylpropionyl-ACP,isobutyryl-ACP + CoA | cytosol | 2.3.1.180 | HMPREF1246_RS05860 | -
14-methyl-pentadecanoyl-ACP[acyl-carrier-protein] transferase | 14-methyl-pentadecanoyl-ACP + CoA <=> acyl carrier protein + fa6coa,Iso-C16:0 CoA Isohexadecanoyl-CoA | cytosol | 2.3.1.180 | HMPREF1246_RS05860 | -
15-methyl-hexa-decanoyl-ACP[acyl-carrier-protein] transferase | 15-methyl-hexa-decanoyl-ACP + CoA <=> acyl carrier protein + fa11coa, Iso-C17:0 CoA Isoheptadecanoyl-CoA | cytosol | 2.3.1.180 | HMPREF1246_RS05860 | -
13-methyl-tetra-decanoyl-ACP[acyl-carrier-protein] transferase | 13-methyl-tetra-decanoyl-ACP + CoA <=> acyl carrier protein + fa3coa,Iso-C15:0 CoA Isopentadecanoyl-CoA | cytosol | 2.3.1.180 | HMPREF1246_RS05860 | -
12-methyl-tridecanoyl-ACP[acyl-carrier-protein] transferase | 12-methyl-tridecanoyl-ACP + CoA <=> acyl carrier protein + fa1coa,Iso-C14:0 CoA Isotetradecanoyl-CoA | cytosol | 2.3.1.180 | HMPREF1246_RS05860 | -
3-methylbutanoyl-CoA[acyl-carrier-protein] transferase | acyl carrier protein + Isovaleryl-CoA <=> 3-methylbutanoyl-ACP,isovaleryl-ACP + CoA | cytosol | 2.3.1.180 | HMPREF1246_RS05860 | -
hexadecanoyl-ACP[acyl-carrier-protein] transferase | CoA + Palmitoyl-ACP (n-C16:0ACP) <=> acyl carrier protein + Palmitoyl-CoA (n-C16:0CoA) | cytosol | 2.3.1.180 | HMPREF1246_RS05860 | -
stearyl-ACP[acyl-carrier-protein] transferase | CoA + Octadecanoyl-ACP (n-C18:0ACP) <=> acyl carrier protein + Stearoyl-CoA (n-C18:0CoA) | cytosol | 2.3.1.180 | HMPREF1246_RS05860 | -
tetradecanoyl-ACP[acyl-carrier-protein] transferase | CoA + Myristoyl-ACP (n-C14:0ACP) <=> acyl carrier protein + Tetradecanoyl-CoA (n-C14:0CoA) | cytosol | 2.3.1.180 | HMPREF1246_RS05860 | -
myristoyl-1-acylglycerol-3-phosphate O-acyltransferase | 1-tetradecanoyl-sn-glycerol 3-phosphate + Tetradecanoyl-CoA (n-C14:0CoA) => CoA + 1,2-ditetradecanoyl-sn-glycerol 3-phosphate | cytosol | 2.3.1.51 | HMPREF1246_RS03040 | -
CDP-diacylglycerol synthetase (n-C14:0) | CTP + H+ + 1,2-ditetradecanoyl-sn-glycerol 3-phosphate => CDP-1,2-ditetradecanoylglycerol + Diphosphate | cytosol | 2.7.7.41 | HMPREF1246_RS05785 | -
Phosphatidylserine syntase (n-C14:0) | CDP-1,2-ditetradecanoylglycerol + L-serine => CMP + H+ + phosphatidylserine (ditetradecanoyl, n-C14:0) | cytosol | 2.7.8.8 | HMPREF1246_RS02975 | -
Phosphatidylserine decarboxylase (n-C14:0) | H+ + phosphatidylserine (ditetradecanoyl, n-C14:0) => CO2 + phosphatidylethanolamine (ditetradecanoyl, n-C14:0) | cytosol | 4.1.1.65 | HMPREF1246_RS02980 | -
stearoyl-1-acylglycerol-3-phosphate O-acyltransferase | 1-octadecanoyl-sn-glycerol 3-phosphate + Stearoyl-CoA (n-C18:0CoA) => CoA + 1,2-dioctadecanoyl-sn-glycerol 3-phosphate | cytosol | 2.3.1.51 | HMPREF1246_RS03040 | -
cardiolipin hydrolase periplasm n C18 0 | H+ + 1,2-dioctadecanoyl-sn-glycerol 3-phosphate + Phosphatidylglycerol (dioctadecanoyl, n-C18:0) => cardiolipin (tetraoctadecanoyl, n-C18:0) + H2O | cytosol | - | - | -
stearoyl-cardiolipin synthase | 2 Phosphatidylglycerol (dioctadecanoyl, n-C18:0) <=> cardiolipin (tetraoctadecanoyl, n-C18:0) + Glycerol | cytosol | 2.7.8.- | - | -
anteisoheptadecanoyl-cardiolipin synthase | 2 Phosphatidylglycerol (14-methyl-hexadecanoyl, anteiso-C17) <=> cardiolipin (14-methyl-hexadecanoyl, anteiso-C17) + Glycerol | cytosol | 2.7.8.- | - | -
isoheptadecanoyl-cardiolipin synthase | 2 Phosphatidylglycerol (15-methyl-hexadecanoyl, iso-C17) <=> cardiolipin (15-methyl-hexadecanoyl, iso-C17) + Glycerol | cytosol | 2.7.8.- | - | -
CDP-diacylglycerol synthetase (n-C18:0) | CTP + H+ + 1,2-dioctadecanoyl-sn-glycerol 3-phosphate => CDP-1,2-dioctadecanoylglycerol + Diphosphate | cytosol | 2.7.7.41 | HMPREF1246_RS05785 | -
Phosphatidylserine syntase (n-C18:0) | CDP-1,2-dioctadecanoylglycerol + L-serine => CMP + H+ + phosphatidylserine (dioctadecanoyl, n-C18:0) | cytosol | 2.7.8.8 | HMPREF1246_RS02975 | -
Phosphatidylserine decarboxylase (n-C18:0) | H+ + phosphatidylserine (dioctadecanoyl, n-C18:0) => CO2 + phosphatidylethanolamine (dioctadecanoyl, n-C18:0) | cytosol | 4.1.1.65 | HMPREF1246_RS02980 | -
palmitoyl-1-acylglycerol-3-phosphate O-acyltransferase | 1-hexadecanoyl-sn-glycerol 3-phosphate + Palmitoyl-CoA (n-C16:0CoA) => CoA + 1,2-dihexadecanoyl-sn-glycerol 3-phosphate | cytosol | 2.3.1.51 | HMPREF1246_RS03040 | -
CDP-diacylglycerol synthetase (n-C16:0) | CTP + H+ + 1,2-dihexadecanoyl-sn-glycerol 3-phosphate => CDP-1,2-dihexadecanoylglycerol + Diphosphate | cytosol | 2.7.7.41 | HMPREF1246_RS05785 | -
Phosphatidylserine syntase (n-C16:0) | CDP-1,2-dihexadecanoylglycerol + L-serine => CMP + H+ + phosphatidylserine (dihexadecanoyl, n-C16:0) | cytosol | 2.7.8.8 | HMPREF1246_RS02975 | -
Phosphatidylserine decarboxylase (n-C16:0) | H+ + phosphatidylserine (dihexadecanoyl, n-C16:0) => CO2 + phosphatidylethanolamine (dihexadecanoyl, n-C16:0) | cytosol | 4.1.1.65 | HMPREF1246_RS02980 | -
isotetradecanoyl-1-acylglycerol-3-phosphate O-acyltransferase | 1-isotetradecanoyl-sn-glycerol 3-phosphate (12-methyl-tridecanoyl, iso-C14) + fa1coa,Iso-C14:0 CoA Isotetradecanoyl-CoA => CoA + H+ + 1,2-diisotetradecanoyl-sn-glycerol 3-phosphate (12-methyl-tridecanoyl, iso-C14) | cytosol | 2.3.1.51 | HMPREF1246_RS03040 | -
isotetradecanoyl-phosphatidate cytidylyltransferase | CTP + H+ + 1,2-diisotetradecanoyl-sn-glycerol 3-phosphate (12-methyl-tridecanoyl, iso-C14) => CDP-1,2-diisotetradecanoylglycerol (12-methyl-tridecanoyl, iso-C14) + Diphosphate | cytosol | 2.7.7.41 | HMPREF1246_RS05785 | -
isotetradecanoyl-CDPdiacylglycerol-serine O-phosphatidyltransferase | CDP-1,2-diisotetradecanoylglycerol (12-methyl-tridecanoyl, iso-C14) + L-serine => CMP + H+ + Phosphatidylserine (12-methyl-tridecanoyl, iso-C14) | cytosol | 2.7.8.8 | HMPREF1246_RS02975 | -
isotetradecanoyl-phosphatidylserine decarboxylase | H+ + Phosphatidylserine (12-methyl-tridecanoyl, iso-C14) => CO2 + Phosphatidylethanolamine (12-methyl-tridecanoyl, iso-C14) | cytosol | 4.1.1.65 | HMPREF1246_RS02980 | -
isotetradecanoyl-glycerol-3-phosphate O-acyltransferase | Glycerol 3-phosphate + H+ + fa1coa,Iso-C14:0 CoA Isotetradecanoyl-CoA => 1-isotetradecanoyl-sn-glycerol 3-phosphate (12-methyl-tridecanoyl, iso-C14) + CoA | cytosol | 2.3.1.15 | HMPREF1246_RS03020 and HMPREF1246_RS05870 | -
isopentadecanoyl-1-acylglycerol-3-phosphate O-acyltransferase | 1-isopentadecanoyl-sn-glycerol 3-phosphate (13-methyl-tetradecanoyl, iso-C15) + fa3coa,Iso-C15:0 CoA Isopentadecanoyl-CoA => CoA + H+ + 1,2-diisopentadecanoyl-sn-glycerol 3-phosphate (13-methyl-tetradecanoyl, iso-C15) | cytosol | 2.3.1.51 | HMPREF1246_RS03040 | -
isopentadecanoyl-phosphatidate cytidylyltransferase | CTP + H+ + 1,2-diisopentadecanoyl-sn-glycerol 3-phosphate (13-methyl-tetradecanoyl, iso-C15) => CDP-1,2-diisopentadecanoylglycerol (13-methyl-tetradecanoyl, iso-C15) + Diphosphate | cytosol | 2.7.7.41 | HMPREF1246_RS05785 | -
isopentadecanoyl-CDPdiacylglycerol-serine O-phosphatidyltransferase | CDP-1,2-diisopentadecanoylglycerol (13-methyl-tetradecanoyl, iso-C15) + L-serine => CMP + H+ + Phosphatidylserine (13-methyl-tetradecanoyl, iso-C15) | cytosol | 2.7.8.8 | HMPREF1246_RS02975 | -
isopentadecanoyl-phosphatidylserine decarboxylase | H+ + Phosphatidylserine (13-methyl-tetradecanoyl, iso-C15) => CO2 + Phosphatidylethanolamine (13-methyl-tetradecanoyl, iso-C15) | cytosol | 4.1.1.65 | HMPREF1246_RS02980 | -
isopentadecanoyl-glycerol-3-phosphate O-acyltransferase | Glycerol 3-phosphate + H+ + fa3coa,Iso-C15:0 CoA Isopentadecanoyl-CoA => 1-isopentadecanoyl-sn-glycerol 3-phosphate (13-methyl-tetradecanoyl, iso-C15) + CoA | cytosol | 2.3.1.15 | HMPREF1246_RS05870 and HMPREF1246_RS03020 | -
isoheptadecanoyl-1-acylglycerol-3-phosphate O-acyltransferase | 1-isoheptadecanoyl-sn-glycerol 3-phosphate (15-methyl-hexadecanoyl, iso-C17) + fa11coa, Iso-C17:0 CoA Isoheptadecanoyl-CoA => CoA + 1,2-diisoheptadecanoyl-sn-glycerol 3-phosphate (15-methyl-hexadecanoyl, iso-C17) | cytosol | 2.3.1.51 | HMPREF1246_RS03040 | -
isoheptadecanoyl-phosphatidate cytidylyltransferase | CTP + H+ + 1,2-diisoheptadecanoyl-sn-glycerol 3-phosphate (15-methyl-hexadecanoyl, iso-C17) => CDP-1,2-diisoheptadecanoylglycerol (15-methyl-hexadecanoyl, iso-C17) + Diphosphate | cytosol | 2.7.7.41 | HMPREF1246_RS05785 | -
isoheptadecanoyl-CDPdiacylglycerolsn-glycerol-3-phosphate 3-phosphatidyltransferase | CDP-1,2-diisoheptadecanoylglycerol (15-methyl-hexadecanoyl, iso-C17) + Glycerol 3-phosphate => CMP + H+ + Phosphatidylglycerophosphate (15-methyl-hexadecanoyl, iso-C17) | cytosol | 2.7.8.5 | - | -
isoheptadecanoyl-Phosphatidylglycerophosphate phosphohydrolase | H2O + Phosphatidylglycerophosphate (15-methyl-hexadecanoyl, iso-C17) => Phosphatidylglycerol (15-methyl-hexadecanoyl, iso-C17) + phosphate | cytosol | 3.1.3.27 | - | -
isoheptadecanoyl-CDPdiacylglycerol-serine O-phosphatidyltransferase | CDP-1,2-diisoheptadecanoylglycerol (15-methyl-hexadecanoyl, iso-C17) + L-serine => CMP + H+ + Phosphatidylserine (15-methyl-hexadecanoyl, iso-C17) | cytosol | 2.7.8.8 | HMPREF1246_RS02975 | -
isoheptadecanoyl-phosphatidylserine decarboxylase | H+ + Phosphatidylserine (15-methyl-hexadecanoyl, iso-C17) => CO2 + Phosphatidylethanolamine (15-methyl-hexadecanoyl, iso-C17) | cytosol | 4.1.1.65 | HMPREF1246_RS02980 | -
isoheptadecanoyl-glycerol-3-phosphate O-acyltransferase | Glycerol 3-phosphate + fa11coa, Iso-C17:0 CoA Isoheptadecanoyl-CoA => 1-isoheptadecanoyl-sn-glycerol 3-phosphate (15-methyl-hexadecanoyl, iso-C17) + CoA | cytosol | 2.3.1.15 | HMPREF1246_RS03020 and HMPREF1246_RS05870 | -
isohexadecanoyl-1-acylglycerol-3-phosphate O-acyltransferase | 1-isohexadecanoyl-sn-glycerol 3-phosphate (14-methyl-pentadecanoyl, iso-C16) + fa6coa,Iso-C16:0 CoA Isohexadecanoyl-CoA => CoA + H+ + 1,2-diisohexadecanoyl-sn-glycerol 3-phosphate (14-methyl-pentadecanoyl, iso-C16) | cytosol | 2.3.1.51 | HMPREF1246_RS03040 | -
isohexadecanoyl-phosphatidate cytidylyltransferase | CTP + H+ + 1,2-diisohexadecanoyl-sn-glycerol 3-phosphate (14-methyl-pentadecanoyl, iso-C16) => CDP-1,2-diisohexadecanoylglycerol (14-methyl-pentadecanoyl, iso-C16) + Diphosphate | cytosol | 2.7.7.41 | HMPREF1246_RS05785 | -
isohexadecanoyl-CDPdiacylglycerol-serine O-phosphatidyltransferase | CDP-1,2-diisohexadecanoylglycerol (14-methyl-pentadecanoyl, iso-C16) + L-serine => CMP + H+ + Phosphatidylserine (14-methyl-pentadecanoyl, iso-C16) | cytosol | 2.7.8.8 | HMPREF1246_RS02975 | -
isohexadecanoyl-phosphatidylserine decarboxylase | H+ + Phosphatidylserine (14-methyl-pentadecanoyl, iso-C16) => CO2 + Phosphatidylethanolamine (14-methyl-pentadecanoyl, iso-C16) | cytosol | 4.1.1.65 | HMPREF1246_RS02980 | -
isohexadecanoyl-glycerol-3-phosphate O-acyltransferase | Glycerol 3-phosphate + H+ + fa6coa,Iso-C16:0 CoA Isohexadecanoyl-CoA => 1-isohexadecanoyl-sn-glycerol 3-phosphate (14-methyl-pentadecanoyl, iso-C16) + CoA | cytosol | 2.3.1.15 | HMPREF1246_RS03020 and HMPREF1246_RS05870 | -
anteisopentadecanoyl-1-acylglycerol-3-phosphate O-acyltransferase | 1-anteisopentadecanoyl-sn-glycerol 3-phosphate (12-methyl-tetradecanoyl, anteiso-C15) + fa4coa,Anteiso-C15:0 CoA Anteisopentadecanoyl-CoA => CoA + H+ + 1,2-dianteisopentadecanoyl-sn-glycerol 3-phosphate (12-methyl-tetradecanoyl, anteiso-C15) | cytosol | 2.3.1.51 | HMPREF1246_RS03040 | -
anteisopentadecanoyl-phosphatidate cytidylyltransferase | CTP + H+ + 1,2-dianteisopentadecanoyl-sn-glycerol 3-phosphate (12-methyl-tetradecanoyl, anteiso-C15) => CDP-1,2-dianteisopentadecanoylglycerol (12-methyl-tetradecanoyl, anteiso-C15) + Diphosphate | cytosol | 2.7.7.41 | HMPREF1246_RS05785 | -
anteisopentadecanoyl-CDPdiacylglycerol-serine O-phosphatidyltransferase | CDP-1,2-dianteisopentadecanoylglycerol (12-methyl-tetradecanoyl, anteiso-C15) + L-serine => CMP + H+ + Phosphatidylserine (12-methyl-tetradecanoyl, anteiso-C15) | cytosol | 2.7.8.8 | HMPREF1246_RS02975 | -
anteisopentadecanoyl-phosphatidylserine decarboxylase | H+ + Phosphatidylserine (12-methyl-tetradecanoyl, anteiso-C15) => CO2 + Phosphatidylethanolamine (12-methyl-tetradecanoyl, anteiso-C15) | cytosol | 4.1.1.65 | HMPREF1246_RS02980 | -
anteisopentadecanoyl-glycerol-3-phosphate O-acyltransferase | fa4coa,Anteiso-C15:0 CoA Anteisopentadecanoyl-CoA + Glycerol 3-phosphate + H+ => 1-anteisopentadecanoyl-sn-glycerol 3-phosphate (12-methyl-tetradecanoyl, anteiso-C15) + CoA | cytosol | 2.3.1.15 | HMPREF1246_RS03020 and HMPREF1246_RS05870 | -
anteisoheptadecanoyl-1-acylglycerol-3-phosphate O-acyltransferase | 1-anteisoheptadecanoyl-sn-glycerol 3-phosphate (14-methyl-hexadecanoyl, anteiso-C17) + fa12coa,Anteiso-C17:0 CoA Anteisoheptadecanoyl-CoA => CoA + 1,2-dianteisoheptadecanoyl-sn-glycerol 3-phosphate (14-methyl-hexadecanoyl, anteiso-C17) | cytosol | 2.3.1.51 | HMPREF1246_RS03040 | -
anteisoheptadecanoyl-phosphatidate cytidylyltransferase | CTP + H+ + 1,2-dianteisoheptadecanoyl-sn-glycerol 3-phosphate (14-methyl-hexadecanoyl, anteiso-C17) => CDP-1,2-dianteisoheptadecanoylglycerol (14-methyl-hexadecanoyl, anteiso-C17) + Diphosphate | cytosol | 2.7.7.41 | HMPREF1246_RS05785 | -
anteisoheptadecanoyl-CDPdiacylglycerolsn-glycerol-3-phosphate 3-phosphatidyltransferase | CDP-1,2-dianteisoheptadecanoylglycerol (14-methyl-hexadecanoyl, anteiso-C17) + Glycerol 3-phosphate => CMP + H+ + Phosphatidylglycerophosphate (14-methyl-hexadecanoyl, anteiso-C17) | cytosol | 2.7.8.5 | - | -
anteisoheptadecanoyl-Phosphatidylglycerophosphate phosphohydrolase | H2O + Phosphatidylglycerophosphate (14-methyl-hexadecanoyl, anteiso-C17) => Phosphatidylglycerol (14-methyl-hexadecanoyl, anteiso-C17) + phosphate | cytosol | 3.1.3.27 | - | -
anteisoheptadecanoyl-CDPdiacylglycerol-serine O-phosphatidyltransferase | CDP-1,2-dianteisoheptadecanoylglycerol (14-methyl-hexadecanoyl, anteiso-C17) + L-serine => CMP + H+ + Phosphatidylserine (14-methyl-hexadecanoyl, anteiso-C17) | cytosol | 2.7.8.8 | HMPREF1246_RS02975 | -
anteisoheptadecanoyl-phosphatidylserine decarboxylase | H+ + Phosphatidylserine (14-methyl-hexadecanoyl, anteiso-C17) => CO2 + Phosphatidylethanolamine (14-methyl-hexadecanoyl, anteiso-C17) | cytosol | 4.1.1.65 | HMPREF1246_RS02980 | -
anteisoheptadecanoyl-glycerol-3-phosphate O-acyltransferase | fa12coa,Anteiso-C17:0 CoA Anteisoheptadecanoyl-CoA + Glycerol 3-phosphate => 1-anteisoheptadecanoyl-sn-glycerol 3-phosphate (14-methyl-hexadecanoyl, anteiso-C17) + CoA | cytosol | 2.3.1.15 | HMPREF1246_RS05870 and HMPREF1246_RS03020 | -
glycerol-3-phosphate acyltransferase (C12:0) | Dodecanoyl-ACP (n-C12:0ACP) + Glycerol 3-phosphate => 1-acyl-sn-glycerol 3-phosphate(2-) + acyl carrier protein | cytosol | 2.3.1.15 | HMPREF1246_RS03020 and HMPREF1246_RS05870 | -
1-tetradecanoyl-sn-glycerol 3-phosphate O-acyltransferase (n-C12:0) | 1-acyl-sn-glycerol 3-phosphate(2-) + Dodecanoyl-ACP (n-C12:0ACP) => acyl carrier protein + 1,2-didodecanoyl-sn-glycerol 3-phosphate | cytosol | 2.3.1.51 | HMPREF1246_RS03040 | -
CDP-diacylglycerol synthetase (n-C12:0) | CTP + H+ + 1,2-didodecanoyl-sn-glycerol 3-phosphate => CDP-1,2-didodecanoylglycerol + Diphosphate | cytosol | 2.7.7.41 | HMPREF1246_RS05785 | -
Phosphatidylserine syntase (n-C12:0) | CDP-1,2-didodecanoylglycerol + L-serine => CMP + H+ + phosphatidylserine (didodecanoyl, n-C12:0) | cytosol | 2.7.8.8 | HMPREF1246_RS02975 | -
Phosphatidylserine decarboxylase (n-C12:0) | H+ + phosphatidylserine (didodecanoyl, n-C12:0) => CO2 + phosphatidylethanolamine (didodecanoyl, n-C12:0) | cytosol | 4.1.1.65 | HMPREF1246_RS02980 | -
glycerol-3-phosphate acyltransferase (C14:0) | Glycerol 3-phosphate + Myristoyl-ACP (n-C14:0ACP) => 1-tetradecanoyl-sn-glycerol 3-phosphate + acyl carrier protein | cytosol | 2.3.1.15 | HMPREF1246_RS05870 and HMPREF1246_RS03020 | -
1-tetradecanoyl-sn-glycerol 3-phosphate O-acyltransferase (n-C14:0) | 1-tetradecanoyl-sn-glycerol 3-phosphate + Myristoyl-ACP (n-C14:0ACP) => acyl carrier protein + 1,2-ditetradecanoyl-sn-glycerol 3-phosphate | cytosol | 2.3.1.51 | HMPREF1246_RS03040 | -
glycerol-3-phosphate acyltransferase (C14:1) | Glycerol 3-phosphate + cis-tetradec-7-enoyl-[acyl-carrier protein] (n-C14:1) => 1-tetradec-7-enoyl-sn-glycerol 3-phosphate + acyl carrier protein | cytosol | 2.3.1.15 | HMPREF1246_RS05870 and HMPREF1246_RS03020 | -
1-tetradec-7-enoyl-sn-glycerol 3-phosphate O-acyltransferase (n-C14:1) | 1-tetradec-7-enoyl-sn-glycerol 3-phosphate + cis-tetradec-7-enoyl-[acyl-carrier protein] (n-C14:1) => acyl carrier protein + 1,2-ditetradec-7-enoyl-sn-glycerol 3-phosphate | cytosol | 2.3.1.51 | HMPREF1246_RS03040 | -
CDP-diacylglycerol synthetase (n-C14:1) | CTP + H+ + 1,2-ditetradec-7-enoyl-sn-glycerol 3-phosphate => CDP-1,2-ditetradec-7-enoylglycerol + Diphosphate | cytosol | 2.7.7.41 | HMPREF1246_RS05785 | -
Phosphatidylserine syntase (n-C14:1) | CDP-1,2-ditetradec-7-enoylglycerol + L-serine => CMP + H+ + phosphatidylserine (ditetradec-7-enoyl, n-C14:1) | cytosol | 2.7.8.8 | HMPREF1246_RS02975 | -
Phosphatidylserine decarboxylase (n-C14:1) | H+ + phosphatidylserine (ditetradec-7-enoyl, n-C14:1) => CO2 + phosphatidylethanolamine (ditetradec-7-enoyl, n-C14:1) | cytosol | 4.1.1.65 | HMPREF1246_RS02980 | -
glycerol-3-phosphate acyltransferase (C16:0) | Glycerol 3-phosphate + Palmitoyl-ACP (n-C16:0ACP) => 1-hexadecanoyl-sn-glycerol 3-phosphate + acyl carrier protein | cytosol | 2.3.1.15 | HMPREF1246_RS05870 and HMPREF1246_RS03020 | -
1-hexadecanoyl-sn-glycerol 3-phosphate O-acyltransferase (n-C16:0) | 1-hexadecanoyl-sn-glycerol 3-phosphate + Palmitoyl-ACP (n-C16:0ACP) => acyl carrier protein + 1,2-dihexadecanoyl-sn-glycerol 3-phosphate | cytosol | 2.3.1.51 | HMPREF1246_RS03040 | -
glycerol-3-phosphate acyltransferase (C16:1) | Glycerol 3-phosphate + cis-hexadec-9-enoyl-[acyl-carrier protein] (n-C16:1) => 1-hexadec-9-enoyl-sn-glycerol 3-phosphate + acyl carrier protein | cytosol | 2.3.1.15 | HMPREF1246_RS05870 and HMPREF1246_RS03020 | -
1-hexadec-7-enoyl-sn-glycerol 3-phosphate O-acyltransferase (n-C16:1) | 1-hexadec-9-enoyl-sn-glycerol 3-phosphate + cis-hexadec-9-enoyl-[acyl-carrier protein] (n-C16:1) => acyl carrier protein + 1,2-dihexadec-9-enoyl-sn-glycerol 3-phosphate | cytosol | 2.3.1.51 | HMPREF1246_RS03040 | -
CDP-diacylglycerol synthetase (n-C16:1) | CTP + H+ + 1,2-dihexadec-9-enoyl-sn-glycerol 3-phosphate => CDP-1,2-dihexadec-9-enoylglycerol + Diphosphate | cytosol | 2.7.7.41 | HMPREF1246_RS05785 | -
Phosphatidylserine syntase (n-C16:1) | CDP-1,2-dihexadec-9-enoylglycerol + L-serine => CMP + H+ + phosphatidylserine (dihexadec-9-enoyl, n-C16:1) | cytosol | 2.7.8.8 | HMPREF1246_RS02975 | -
Phosphatidylserine decarboxylase (n-C16:1) | H+ + phosphatidylserine (dihexadec-9-enoyl, n-C16:1) => CO2 + phosphatidylethanolamine (dihexadec-9enoyl, n-C16:1) | cytosol | 4.1.1.65 | HMPREF1246_RS02980 | -
glycerol-3-phosphate acyltransferase (C18:0) | Glycerol 3-phosphate + Octadecanoyl-ACP (n-C18:0ACP) => 1-octadecanoyl-sn-glycerol 3-phosphate + acyl carrier protein | cytosol | 2.3.1.15 | HMPREF1246_RS05870 and HMPREF1246_RS03020 | -
1-octadecanoyl-sn-glycerol 3-phosphate O-acyltransferase (n-C18:0) | 1-octadecanoyl-sn-glycerol 3-phosphate + Octadecanoyl-ACP (n-C18:0ACP) => acyl carrier protein + 1,2-dioctadecanoyl-sn-glycerol 3-phosphate | cytosol | 2.3.1.51 | HMPREF1246_RS03040 | -
glycerol-3-phosphate acyltransferase (C18:1) | Glycerol 3-phosphate + cis-octadec-11-enoyl-[acyl-carrier protein] (n-C18:1) => 1-octadec-11-enoyl-sn-glycerol 3-phosphate + acyl carrier protein | cytosol | 2.3.1.15 | HMPREF1246_RS03020 and HMPREF1246_RS05870 | -
1-octadec-7-enoyl-sn-glycerol 3-phosphate O-acyltransferase (n-C18:1) | 1-octadec-11-enoyl-sn-glycerol 3-phosphate + cis-octadec-11-enoyl-[acyl-carrier protein] (n-C18:1) => acyl carrier protein + 1,2-dioctadec-11-enoyl-sn-glycerol 3-phosphate | cytosol | 2.3.1.51 | HMPREF1246_RS03040 | -
CDP-diacylglycerol synthetase (n-C18:1) | CTP + H+ + 1,2-dioctadec-11-enoyl-sn-glycerol 3-phosphate => CDP-1,2-dioctadec-11-enoylglycerol + Diphosphate | cytosol | 2.7.7.41 | HMPREF1246_RS05785 | -
Phosphatidylserine syntase (n-C18:1) | CDP-1,2-dioctadec-11-enoylglycerol + L-serine => CMP + H+ + phosphatidylserine (dioctadec-11-enoyl, n-C18:1) | cytosol | 2.7.8.8 | HMPREF1246_RS02975 | -
Phosphatidylserine decarboxylase (n-C18:1) | H+ + phosphatidylserine (dioctadec-11-enoyl, n-C18:1) => CO2 + phosphatidylethanolamine (dioctadec-11-enoyl, n-C18:1) | cytosol | 4.1.1.65 | HMPREF1246_RS02980 | -
Glycerol-3-Phosphate Dehydrogenase (NAD) | Glycerol 3-phosphate + NAD+ <=> Dihydroxyacetone phosphate + H+ + NADH | cytosol | 1.1.1.94 | HMPREF1246_RS03015 | -
Alkaline Phosphatase | Dihydroxyacetone phosphate + H2O => glycerone + phosphate | cytosol | 3.1.3.1 | HMPREF1246_RS06020 | -
glycerol-3-phosphate dehydrogenase (NADP) | Glycerol 3-phosphate + NADP+ => Dihydroxyacetone phosphate + H+ + NADPH | cytosol | 1.1.1.94 | HMPREF1246_RS03015 | -

Subsystem: Glycerophospholipid metabolism